# Phenylalanine metabolism - Staphylococcus aureus subsp. aureus ST228/16125 (MRSA)
KEGG pathway sauw00360
Organism: Staphylococcus aureus subsp. aureus ST228/16125 (MRSA) (Prokaryotes > Bacteria > Bacilli > Staphylococcus)
Genes are placed on KEGG's reference pathway by orthology. The organism may not use every step.
Class: Metabolism > Amino acid metabolism

## Reactions
  Phenylpyruvate <=> L-Phenylalanine. L-Phenylalanine + 2-Oxoglutarate <=> Phenylpyruvate + L-Glutamate (R00694, EC 2.6.1.9). Catalysed by histidinol-phosphate aminotransferase: hisC (SAI5S5_1005580), SAI5S5_1020030.
  D-Phenylalanine <=> Phenylpyruvate. D-Phenylalanine + 2-Oxoglutarate <=> Phenylpyruvate + D-Glutamate (R01582, EC 2.6.1.21). Catalysed by D-alanine transaminase: dat (SAI5S5_1012820).
